One subsystem of Bacteria_sp_5 (MetabioinfomicsLab/Sanguineti_2025_code), a genome-scale metabolic model of an organism or community that the file does not name: 3 reactions and 3 genes.

- L-Glutamine + Chorismate <=> L-Glutamate + ADC in the cytosol. chorismate:L-glutamine aminotransferase (EC 2.6.1.85, 6.3.5.8), encoded by mca_mca_bin_89263_contig_24872_3013_4485 and mca_mca_bin_89263_contig_24872_4491_5048.
- ABEE + 6-hydroxymethyl dihydropterin => H2O + Dihydropteroate in the cytosol. 2-amino-4-hydroxy-6-hydroxymethyl-7,8-dihydropteridine:4-aminobenzoate 2-amino-4-hydroxydihydropteridine-6-methenyltransferase (EC 2.5.1.15), encoded by mca_mca_bin_89263_contig_124808_1992_1183.
- ABEE + 2-Amino-4-hydroxy-6-hydroxymethyl-7-8-dihydropteridinediphosphate => PPi + H+ + Dihydropteroate in the cytosol. 2-amino-4-hydroxy-6-hydroxymethyl-7,8-dihydropteridine-diphosphate:4-aminobenzoate 2-amino-4-hydroxydihydropteridine-6-methenyltransferase (EC 2.5.1.15), encoded by mca_mca_bin_89263_contig_124808_1992_1183.

Genes: mca_mca_bin_89263_contig_24872_3013_4485, mca_mca_bin_89263_contig_24872_4491_5048, mca_mca_bin_89263_contig_124808_1992_1183

Subsystem: seed.pwy295